Valine, leucine and isoleucine biosynthesis in an organism or community that the file does not name
Subsystem of bin31.mdl (vicru93/Community-scale-metabolic-modelling-in-AD), a genome-scale metabolic model of an organism or community that the file does not name. It holds 12 reactions and 10 genes.
The model file names no subsystems; reactions are grouped by the subsystem or pathway that their identifiers have in BiGG, VMH, KEGG or MetaCyc, so a group may be only a fragment of its pathway.

1. acetyl-CoA:3-methyl-2-oxobutanoate C-acetyltransferase (thioester-hydrolysing, carboxymethyl-forming) (rxn00902_c0), EC 4.1.3.12, 2.3.3.13
   H2O + Acetyl-CoA + 3-Methyl-2-oxobutanoate => CoA + H+ + 2-Isopropylmalate  (cytosol)
   Genes: bin31_SPAdes_re-assembly_contigs.fa_assembly.RAST.CDS.2105 and bin31_SPAdes_re-assembly_contigs.fa_assembly.RAST.CDS.2105_mRNA

2. 2-Isopropylmalate hydro-lyase (rxn02789_c0), EC 4.2.1.33
   2-Isopropylmalate <=> H2O + 2-Isopropylmaleate  (cytosol)
   Genes: (bin31_SPAdes_re-assembly_contigs.fa_assembly.RAST.CDS.2294 and bin31_SPAdes_re-assembly_contigs.fa_assembly.RAST.CDS.2294_mRNA) or (bin31_SPAdes_re-assembly_contigs.fa_assembly.RAST.CDS.2293 and bin31_SPAdes_re-assembly_contigs.fa_assembly.RAST.CDS.2293_mRNA)

3. 3-Isopropylmalate hydro-lyase (rxn02811_c0), EC 4.2.1.33
   3-Isopropylmalate <=> H2O + 2-Isopropylmaleate  (cytosol)
   Genes: bin31_SPAdes_re-assembly_contigs.fa_assembly.RAST.CDS.2293 and bin31_SPAdes_re-assembly_contigs.fa_assembly.RAST.CDS.2294 and bin31_SPAdes_re-assembly_contigs.fa_assembly.RAST.CDS.2293_mRNA and bin31_SPAdes_re-assembly_contigs.fa_assembly.RAST.CDS.2294_mRNA

4. (R)-2,3-Dihydroxy-3-methylbutanoate:NADP+ oxidoreductase (isomerizing) (rxn03068_c0), EC 1.1.1.86
   NADP + 2,3-Dihydroxy-isovalerate <=> NADPH + H+ + 2-Oxo-3-hydroxyisovalerate  (cytosol)
   Genes: bin31_SPAdes_re-assembly_contigs.fa_assembly.RAST.CDS.2104 and bin31_SPAdes_re-assembly_contigs.fa_assembly.RAST.CDS.2104_mRNA

5. pyruvate:2-oxobutanoate acetaldehydetransferase (decarboxylating) (rxn08043_c0), EC 2.2.1.6
   Pyruvate + H+ + 2-Oxobutyrate => CO2 + 2-Aceto-2-hydroxybutanoate  (cytosol)
   Genes: bin31_SPAdes_re-assembly_contigs.fa_assembly.RAST.CDS.2319 and bin31_SPAdes_re-assembly_contigs.fa_assembly.RAST.CDS.2319_mRNA

6. (S)-2-Aceto-2-hydroxybutanoate:NADP+ oxidoreductase (isomerizing) (rxn03436_c0), EC 5.4.99.3, 1.1.1.86
   2-Aceto-2-hydroxybutanoate => (R)-3-Hydroxy-3-methyl-2-oxopentanoate  (cytosol)

7. (R)-2,3-Dihydroxy-3-methylpentanoate:NADP+ oxidoreductase (isomerizing) (rxn03435_c0), EC 1.1.1.86
   NADPH + H+ + (R)-3-Hydroxy-3-methyl-2-oxopentanoate => 2,3-Dihydroxy-3-methylvalerate + NADP  (cytosol)

8. (R)-2,3-Dihydroxy-3-methylpentanoate hydro-lyase (rxn03437_c0), EC 4.2.1.9
   2,3-Dihydroxy-3-methylvalerate => H2O + 3MOP  (cytosol)

9. L-Isoleucine:NAD+ oxidoreductase(deaminating) (rxn01573_c0), EC 1.4.1.9
   NADH + NH3 + H+ + 3MOP => H2O + NAD + L-Isoleucine  (cytosol)

10. pyruvate:pyruvate acetaldehydetransferase (decarboxylating) (rxn15021_c0), EC 2.2.1.6, 4.1.3.18
   2 Pyruvate + H+ => CO2 + (2S)-2-hydroxy-2-methyl-3-oxobutanoate  (cytosol)
   Genes: bin31_SPAdes_re-assembly_contigs.fa_assembly.RAST.CDS.2319 and bin31_SPAdes_re-assembly_contigs.fa_assembly.RAST.CDS.2319_mRNA

11. 3-Isopropylmalate:NAD+ oxidoreductase (rxn03062_c0), EC 1.1.1.85
   NAD + 3-Isopropylmalate => NADH + H+ + 2-isopropyl-3-oxosuccinate  (cytosol)

12. 2-Oxo-4-methyl-3-carboxypentanoate decarboxylation (rxn01208_c0)
   H+ + 2-isopropyl-3-oxosuccinate => CO2 + 4MOP  (cytosol)